Lactobacillus delbrueckii subsp. bulgaricus strain CRL871 (Tjmoutinho/Lactobacillus): Fatty acid biosynthesis
Organism: Lactobacillus delbrueckii subsp. bulgaricus
18 reactions and 7 genes.
The model file names no subsystems; reactions are grouped by the subsystem or pathway that their identifiers have in BiGG, VMH, KEGG or MetaCyc, so a group may be only a fragment of its pathway.

- NADH + 2 H+ + (2E)-Dodecenoyl-[acp] -> NAD + Dodecanoyl-ACP in the cytosol. Dodecanoyl-[acyl-carrier protein]:malonyl-CoA C-acyltransferase(decarboxylating, oxoacyl- and enoyl-reducing) (EC 1.3.1.9, 2.3.1.86), encoded by 1585_._12_._peg_._1382 or 1585_._12_._peg_._1383 or 1585_._12_._peg_._311.
- Dodecanoyl-ACP + Malonyl-acyl-carrierprotein- -> CO2 + 3-oxotetradecanoyl-acp + ACP in the cytosol. dodecanoyl-[acyl-carrier-protein]:malonyl-[acyl-carrier-protein] C-acyltransferase (decarboxylating) (EC 2.3.1.179, 2.3.1.180, 2.3.1.41), encoded by (1585_._12_._peg_._325 or 1585_._12_._peg_._326) and 1585_._12_._peg_._321.
- CoA + H+ + hexadecanoyl-acp <-> Palmitoyl-CoA + ACP in the cytosol. [Acyl-carrier-protein] acetyltransferase, encoded by 1585_._12_._peg_._323.
- H+ + Malonyl-CoA + ACP <-> CoA + Malonyl-acyl-carrierprotein- in the cytosol. Malonyl-CoA:[acyl-carrier-protein] S-malonyltransferase (EC 2.3.1.39, 2.3.1.85, 2.3.1.86), encoded by 1585_._12_._peg_._323.
- Butyryl-ACP + Malonyl-acyl-carrierprotein- -> CO2 + 3-Oxohexanoyl-[acp] + ACP in the cytosol. butyryl-[acyl-carrier protein]:malonyl-[acyl-carrier-protein] C-acyltransferase (decarboxylating) (EC 2.3.1.179, 2.3.1.180, 2.3.1.41), encoded by (1585_._12_._peg_._325 or 1585_._12_._peg_._326) and 1585_._12_._peg_._321.
- Acetyl-CoA + ACP <-> CoA + Acetyl-ACP in the cytosol. acetyl-CoA:[acyl-carrier-protein] S-acetyltransferase (EC 2.3.1.179, 2.3.1.180, 2.3.1.38), encoded by (1585_._12_._peg_._325 or 1585_._12_._peg_._326) and 1585_._12_._peg_._321.
- Malonyl-acyl-carrierprotein- + Acetyl-ACP -> CO2 + Acetoacetyl-ACP + ACP in the cytosol. Acyl-[acyl-carrier-protein]:malonyl-[acyl-carrier-protein] C-acyltransferase (decarboxylating) (EC 2.3.1.179, 2.3.1.180, 2.3.1.41), encoded by (1585_._12_._peg_._325 or 1585_._12_._peg_._326) and 1585_._12_._peg_._321.
- H+ + Hexanoyl-ACP + Malonyl-acyl-carrierprotein- -> CO2 + 3-oxooctanoyl-acp + ACP in the cytosol. hexanoyl-[acyl-carrier protein]:malonyl-[acyl-carrier-protein] C-acyltransferase (decarboxylating) (EC 2.3.1.179, 2.3.1.180, 2.3.1.41), encoded by (1585_._12_._peg_._325 or 1585_._12_._peg_._326) and 1585_._12_._peg_._321.
- Decanoyl-ACP + Malonyl-acyl-carrierprotein- -> CO2 + 3-oxododecanoyl-acp + ACP in the cytosol. Decanoyl-[acyl-carrier protein]:malonyl-[acyl-carrier-protein] C-acyltransferase (decarboxylating) (EC 2.3.1.179, 2.3.1.180, 2.3.1.41), encoded by (1585_._12_._peg_._325 or 1585_._12_._peg_._326) and 1585_._12_._peg_._321.
- Myristoyl-ACP + Malonyl-acyl-carrierprotein- -> CO2 + 3-oxohexadecanoyl-acp + ACP in the cytosol. Tetradecanoyl-[acyl-carrier protein]:malonyl-[acyl-carrier-protein] C-acyltransferase (decarboxylating) (EC 2.3.1.179, 2.3.1.180, 2.3.1.41), encoded by (1585_._12_._peg_._325 or 1585_._12_._peg_._326) and 1585_._12_._peg_._321.
- Octanoyl-ACP + Malonyl-acyl-carrierprotein- -> CO2 + 3-oxodecanoyl-acp + ACP in the cytosol. Octanoyl-[acyl-carrier protein]:malonyl-[acyl-carrier-protein] C-acyltransferase (decarboxylating) (EC 2.3.1.179, 2.3.1.180, 2.3.1.41), encoded by (1585_._12_._peg_._325 or 1585_._12_._peg_._326) and 1585_._12_._peg_._321.
- NADH + 2 H+ + (2E)-Decenoyl-[acp] -> NAD + Decanoyl-ACP in the cytosol. Decanoyl-[acyl-carrier protein]:malonyl-CoA C-acyltransferase(decarboxylating, oxoacyl- and enoyl-reducing) (EC 1.3.1.9, 2.3.1.86), encoded by 1585_._12_._peg_._1382 or 1585_._12_._peg_._1383 or 1585_._12_._peg_._311.
- NADH + 2 H+ + But-2-enoyl-[acyl-carrier protein] -> NAD + Butyryl-ACP in the cytosol. Butyryl-[acyl-carrier protein]:malonyl-CoA C-acyltransferase(decarboxylating, oxoacyl- and enoyl-reducing) (EC 1.3.1.9, 2.3.1.86), encoded by 1585_._12_._peg_._1382 or 1585_._12_._peg_._1383 or 1585_._12_._peg_._311.
- NADH + H+ + (2E)-Octadecenoyl-[acp] <-> NAD + Stearoyl-[acyl-carrier protein] in the cytosol. rxn07579 (EC 1.3.1.-, 1.3.1.9), encoded by 1585_._12_._peg_._1382 or 1585_._12_._peg_._1383 or 1585_._12_._peg_._311.
- NADH + H+ + (2E)-Octenoyl-[acp] -> NAD + Octanoyl-ACP in the cytosol. Octanoyl-[acyl-carrier protein]:malonyl-CoA C-acyltransferase(decarboxylating, oxoacyl- and enoyl-reducing) (EC 1.3.1.9, 2.3.1.86), encoded by 1585_._12_._peg_._1382 or 1585_._12_._peg_._1383 or 1585_._12_._peg_._311.
- NADH + H+ + (2E)-Hexadecenoyl-[acp] -> NAD + hexadecanoyl-acp in the cytosol. Hexadecanoyl-[acyl-carrier protein]:malonyl-CoA C-acyltransferase(decarboxylating, oxoacyl- and enoyl-reducing) (EC 1.3.1.9, 2.3.1.86), encoded by 1585_._12_._peg_._1382 or 1585_._12_._peg_._1383 or 1585_._12_._peg_._311.
- NADH + 2 H+ + (2E)-Tetradecenoyl-[acp] -> NAD + Myristoyl-ACP in the cytosol. Tetradecanoyl-[acyl-carrier protein]:malonyl-CoA C-acyltransferase(decarboxylating, oxoacyl- and enoyl-reducing) (EC 1.3.1.9, 2.3.1.86), encoded by 1585_._12_._peg_._1382 or 1585_._12_._peg_._1383 or 1585_._12_._peg_._311.
- NADH + H+ + (2E)-Hexenoyl-[acp] -> NAD + Hexanoyl-ACP in the cytosol. Hexanoyl-[acyl-carrier protein]:malonyl-CoA C-acyltransferase(decarboxylating, oxoacyl- and enoyl-reducing) (EC 1.3.1.9, 2.3.1.86), encoded by 1585_._12_._peg_._1382 or 1585_._12_._peg_._1383 or 1585_._12_._peg_._311.

Genes: 1585_._12_._peg_._325, 1585_._12_._peg_._326, 1585_._12_._peg_._321, 1585_._12_._peg_._1382, 1585_._12_._peg_._1383, 1585_._12_._peg_._311, 1585_._12_._peg_._323